One subsystem of SRR22360821_bin.11 (ParkinsonLab/Chicken_microbiome), a genome-scale metabolic model of an organism or community that the file does not name: 6 reactions and 2 genes.

reaction | equation | compartment | EC | gene rule | PMID
diphosphate:D-fructose-6-phosphate 1-phosphotransferase | PPi + D-fructose-6-phosphate → H+ + Phosphate + D-fructose-1,6-bisphosphate | cytosol | 2.7.1.90 | k141_89040_3769_4836 | -
D-fructose-1,6-bisphosphate D-glyceraldehyde-3-phosphate-lyase (glycerone-phosphate-forming) | D-fructose-1,6-bisphosphate ⇌ Glyceraldehyde3-phosphate + Glycerone-phosphate | cytosol | 4.1.2.13, 4.1.2.7 | k141_33359_1_771 | -
Sedoheptulose 1,7-bisphosphate D-glyceraldehyde-3-phosphate-lyase | Sedoheptulose 1,7-bisphosphate ⇌ Glycerone-phosphate + D-Erythrose4-phosphate | cytosol | 4.1.2.13, 4.1.2.7 | k141_33359_1_771 | -
D-Fructose 1-phosphate D-glyceraldehyde-3-phosphate-lyase | D-fructose-1-phosphate ⇌ D-Glyceraldehyde + Glycerone-phosphate | cytosol | 4.1.2.13, 4.1.2.7 | k141_33359_1_771 | -
beta-D-fructose-1,6-bisphosphate D-glyceraldehyde-3-phosphate-lyase (glycerone-phosphate-forming) | 1,6-di-O-phosphonato-beta-D-fructofuranose ⇌ Glyceraldehyde3-phosphate + Glycerone-phosphate | cytosol | 4.1.2.13, 4.1.2.7 | k141_33359_1_771 | -
diphosphate:beta-D-fructose-6-phosphate 1-phosphotransferase | PPi + 6-O-phosphonato-beta-D-fructofuranose → H+ + Phosphate + 1,6-di-O-phosphonato-beta-D-fructofuranose | cytosol | 2.7.1.90 | k141_89040_3769_4836 | -

Genes: k141_89040_3769_4836, k141_33359_1_771

Subsystem: pentose phosphate pathway (non-oxidative branch) II